# Ascorbate and aldarate metabolism - Lacticaseibacillus rhamnosus ATCC 8530
KEGG pathway lra00053
Organism: Lacticaseibacillus rhamnosus ATCC 8530 (Prokaryotes > Bacteria > Bacilli > Lacticaseibacillus)
Projected from a reference pathway through KEGG orthologs, so not all of it need apply to this organism.
Class: Metabolism > Carbohydrate metabolism

Ascorbate degradation, ascorbate => D-xylulose-5P (module M00550, complete in this genome):
1) Ascorbate => L-Ascorbate 6-phosphate. Protein N(pi)-phospho-L-histidine + Ascorbate <=> Protein histidine + L-Ascorbate 6-phosphate (R07671, EC 2.7.1.194). Catalysed by ascorbate PTS system EIIA or EIIAB component: LRHK_445, LRHK_479; ascorbate PTS system EIIB component: LRHK_2844, LRHK_399, LRHK_447, LRHK_480; ascorbate PTS system EIIC component: LRHK_190, LRHK_2846, LRHK_400, LRHK_446, LRHK_481.
2) L-Ascorbate 6-phosphate => 3-Dehydro-L-gulonate 6-phosphate. Reaction R07677. No gene is listed for this step.
3) 3-Dehydro-L-gulonate 6-phosphate => L-Xylulose 5-phosphate. 3-Dehydro-L-gulonate 6-phosphate + H+ <=> L-Xylulose 5-phosphate + CO2 (R07125, EC 4.1.1.85). Catalysed by 3-dehydro-L-gulonate-6-phosphate decarboxylase: sgbH (LRHK_2843).
4) L-Xylulose 5-phosphate => L-Ribulose 5-phosphate. L-Ribulose 5-phosphate <=> L-Xylulose 5-phosphate (R03244, EC 5.1.3.22). Catalysed by L-ribulose-5-phosphate 3-epimerase: LRHK_2841.
5) L-Ribulose 5-phosphate <=> D-Xylulose 5-phosphate (R05850, EC 5.1.3.4). Catalysed by L-ribulose-5-phosphate 4-epimerase: LRHK_2838.

Further reactions:
  beta-D-Glucuronoside => D-Glucuronate. H2O + beta-D-Glucuronoside <=> D-Glucuronate + Alcohol (R01478, EC 3.2.1.31). Catalysed by beta-glucuronidase: uidA (LRHK_46).
  3-Dehydro-L-gulonate => 3-Dehydro-L-gulonate 6-phosphate. 3-Dehydro-L-gulonate + ATP <=> 3-Dehydro-L-gulonate 6-phosphate + ADP (R07127, EC 2.7.1.53). Catalysed by L-xylulokinase: LRHK_411.

Modules complete in this genome:
  Ascorbate degradation, ascorbate => D-xylulose-5P (M00550)
